Lactobacillus plantarum WHE 92 (Tjmoutinho/Lactobacillus): Starch and sucrose metabolism
Organism: Lactiplantibacillus plantarum WHE 92
8 reactions and 13 genes.
The model file names no subsystems; reactions are grouped by the subsystem or pathway that their identifiers have in BiGG, VMH, KEGG or MetaCyc, so a group may be only a fragment of its pathway.

- ATP + Glucose-1-phosphate ⇌ PPi + ADPglucose in the cytosol. ATP:alpha-D-glucose-1-phosphate adenylyltransferase (EC 2.7.7.27), encoded by 1390373_._4_._peg_._73 and 1390373_._4_._peg_._74.
- Phosphate + TRHL ⇌ D-Glucose + beta-D-Glucose 1-phosphate in the cytosol. alpha,alpha-Trehalose:orthophosphate beta-D-glucosyltransferase (EC 2.4.1.64), encoded by 1390373_._4_._peg_._1227 or 1390373_._4_._peg_._1228 or 1390373_._4_._peg_._405.
- Phosphate + Maltose ⇌ D-Glucose + beta-D-Glucose 1-phosphate in the cytosol. Maltose:phosphate 1-beta-D-glucosyltransferase (EC 2.4.1.8), encoded by 1390373_._4_._peg_._1227 or 1390373_._4_._peg_._1228 or 1390373_._4_._peg_._405.
- H2O + Trehalose 6-phosphate ⇌ D-Glucose + D-glucose-6-phosphate in the cytosol. alpha,alpha-Trehalose-6-phosphate phosphoglucohydrolase (EC 3.2.1.122, 3.2.1.93), encoded by 1390373_._4_._peg_._2035 or 1390373_._4_._peg_._2036.
- H2O + Amylotriose ⇌ D-Glucose + Maltose in the cytosol. Maltodextrin glucosidase (maltotriose) (EC 2.4.1.8, 3.2.1.20), encoded by 1390373_._4_._peg_._1214 or 1390373_._4_._peg_._1237 or 1390373_._4_._peg_._1238 or 1390373_._4_._peg_._3597.
- H2O + Maltose → 2 D-Glucose in the cytosol. maltose glucohydrolase (EC 3.2.1.20), encoded by 1390373_._4_._peg_._1214 or 1390373_._4_._peg_._1237 or 1390373_._4_._peg_._1238 or 1390373_._4_._peg_._3597.
- beta-D-Glucose 1-phosphate ⇌ beta-D-Glucose 6-phosphate in the cytosol. beta-D-Glucose 1-phosphate 1,6-phosphomutase (EC 5.4.2.6), encoded by 1390373_._4_._peg_._3227 or 1390373_._4_._peg_._3227.
- H+ + Glucose-1-phosphate + 1,3-Bisphospho-D-glycerate ⇌ 3-Phosphoglycerate + alpha-D-glucose-1,6-biphosphate in the cytosol. 3-phospho-D-glyceroyl-phosphate:alpha-D-glucose-1-phosphate 6-phosphotransferase (EC 2.7.1.106), encoded by 1390373_._4_._peg_._630.